Tetrahydrobiopterin metabolism in Bacillus cereus VD142
Subsystem of AGORA2 Bacillus cereus VD142, a genome-scale metabolic model of Bacillus cereus VD142, version 2.01. It holds 5 reactions and 10 genes.

1. GTP Cyclohydrolase I, EC 3.5.4.16
   GTP + Water => 7,8-dihydroneopterin 3-triphosphate(4-) + Formate + proton  (cytosol)
   Genes: 718224.3.1793_1.peg or 718224.3.5078_1.peg

2. 6-Pyruvoyltetrahydropterin Synthase, EC 4.2.3.12
   7,8-dihydroneopterin 3-triphosphate(4-) => 6-pyruvoyl-5,6,7,8-tetrahydropterin + triphosphate(5-)  (cytosol)
   Genes: WP_002090553.1 or WP_002011526.1

3. Tetrahydrobiopterin-4A-Carbinolamine Dehydratase
   4a-hydroxytetrahydrobiopterin => 6,7-dihydrobiopterin + Water  (cytosol)
   Genes: WP_002088728.1 or IC3_RS14210

4. 6, 7-Dihydropteridine Reductase, EC 1.5.1.34
   6,7-dihydrobiopterin + proton + Nicotinamide adenine dinucleotide - reduced => Nicotinamide adenine dinucleotide + 5,6,7,8-tetrahydrobiopterin  (cytosol)
   Genes: IC3_RS17600 or WP_002088276.1 or IC3_RS08740 or WP_002085253.1

5. NADPH:6, 7-Dihydropteridine Oxidoreductase Ec:1.5.1.34
   6,7-dihydrobiopterin + proton + Nicotinamide adenine dinucleotide phosphate - reduced => Nicotinamide adenine dinucleotide phosphate + 5,6,7,8-tetrahydrobiopterin  (cytosol)
   Genes: IC3_RS17600 or WP_002088276.1 or IC3_RS08740 or WP_002085253.1